# De Novo Triacylglycerol Biosynthesis TG(21:0/i-22:0/16:0) (SMP0035958, PW036860)

Organism: Homo sapiens
Category: Metabolic

## Summary
A triglyceride (TG, triacylglycerol, TAG, or triacylglyceride) is an ester derived from glycerol and three fatty acids. Triglycerides are the main constituents of body fat in humans and other animals, as well as vegetable fat. They are also present in the blood to enable the bidirectional transference of adipose fat and blood glucose from the liver, and are a major component of human skin oils. (Wikipedia) De novo biosynthesis of triglycerides is also known as the phosphatidic acid pathway, and it is mainly associated with the liver and adipose tissue. All membrane-localized enzymes are coloured dark green in the image. First, dihydroxyacetone phosphate (or glycerone phosphate) from glycolysis is used by the cytosolic enzyme glycerol-3-phosphate dehydrogenase [NAD(+)] to synthesize sn-glycerol 3-phosphate. Second, the mitochondrial outer membrane enzyme glycerol-3-phosphate acyltransferase esterifies an acyl-group to the sn-1 position of sn-glycerol 3-phosphate to form 1-acyl-sn-glycerol 3-phosphate (lysophosphatidic acid or LPA). The next three steps are localized to the endoplasmic reticulum membrane. The enzyme 1-acyl-sn-glycerol-3-phosphate acyltransferase converts LPA into phosphatidic acid (1,2-diacyl-sn-glycerol 3-phosphate) by esterifying an acyl-group to the sn-2 position of the glycerol backbone. Next, magnesium-dependent phosphatidate phosphatase catalyzes the conversion of phosphatidic acid into diacylglycerol. Last, the enzyme diacylglycerol O-acyltransferase synthesizes triacylglycerol from diacylglycerol and a fatty acyl-CoA.

## Proteins
Glycerol-3-phosphate acyltransferase 1, mitochondrial (GPAM, Q9HCL2); Glycerol-3-phosphate dehydrogenase [NAD(+)], cytoplasmic (GPD1, P21695); 1-acyl-sn-glycerol-3-phosphate acyltransferase alpha (AGPAT1, Q99943); Diacylglycerol O-acyltransferase 1 (DGAT1, O75907); Phosphatidate phosphatase LPIN1 (LPIN1, Q14693)

## Metabolites
Coenzyme A; DG(21:0/i-22:0/0:0); Dihydroxyacetone phosphate; Glycerol 3-phosphate; Heneicosanoyl-CoA; Hydrogen Ion; Isodocosanoyl-CoA; LPA(21:0/0:0); NAD; NADH; PA(21:0/i-22:0); Palmityl-CoA; Phosphate; TG(21:0/i-22:0/16:0); Water

## Reactions
1. NADH + Dihydroxyacetone phosphate + Hydrogen Ion => NAD + Glycerol 3-phosphate; catalyst: Glycerol-3-phosphate dehydrogenase [NAD(+)], cytoplasmic (GPD1)
2. Heneicosanoyl-CoA + Glycerol 3-phosphate => Coenzyme A + LPA(21:0/0:0); catalyst: Glycerol-3-phosphate acyltransferase 1, mitochondrial (GPAM)
3. LPA(21:0/0:0) + Isodocosanoyl-CoA => Coenzyme A + PA(21:0/i-22:0); catalyst: 1-acyl-sn-glycerol-3-phosphate acyltransferase alpha (AGPAT1)
4. Water + PA(21:0/i-22:0) => DG(21:0/i-22:0/0:0) + Phosphate; catalyst: Phosphatidate phosphatase LPIN1 (LPIN1)
5. Palmityl-CoA + DG(21:0/i-22:0/0:0) => Coenzyme A + TG(21:0/i-22:0/16:0); catalyst: Diacylglycerol O-acyltransferase 1 (DGAT1)

## Linked pathways
Glycolysis via Dihydroxyacetone phosphate

## References
PMID 18238778, PMID 21873652, PMID 16214399, PMID 8944226, PMID 24549054, PMID 7772607, PMID 14702039, PMID 17974005